Cardiolipin Biosynthesis CL(18:4(6Z,9Z,12Z,15Z)/14:0/16:1(9Z)/18:2(9Z,12Z)) (SMP0659417)

Organism: Rattus norvegicus
Category: Metabolite Pathway / Metabolic
Propagated by homology from SMP02188

Description:
Cardiolipin (CL) is an important component of the inner mitochondrial membrane where it constitutes about 20% of the total lipid composition. It is essential for the optimal function of numerous enzymes that are involved in mitochondrial energy metabolism (Wikipedia). Cardiolipin biosynthesis occurs mainly in the mitochondria, but there also exists an alternative synthesis route for CDP-diacylglycerol that takes place in the endoplasmic reticulum. This second route may supplement this pathway. All membrane-localized enzymes are coloured dark green in the image. First, dihydroxyacetone phosphate (or glycerone phosphate) from glycolysis is used by the cytosolic enzyme glycerol-3-phosphate dehydrogenase [NAD(+)] to synthesize sn-glycerol 3-phosphate. Second, the mitochondrial outer membrane enzyme glycerol-3-phosphate acyltransferase esterifies an acyl-group to the sn-1 position of sn-glycerol 3-phosphate to form 1-acyl-sn-glycerol 3-phosphate (lysophosphatidic acid or LPA). Third, the enzyme 1-acyl-sn-glycerol-3-phosphate acyltransferase converts LPA into phosphatidic acid (PA or 1,2-diacyl-sn-glycerol 3-phosphate) by esterifying an acyl-group to the sn-2 position of the glycerol backbone. PA is then transferred to the inner mitochondrial membrane to continue cardiolipin synthesis. Fourth, magnesium-dependent phosphatidate cytidylyltransferase catalyzes the conversion of PA into CDP-diacylglycerol. Fifth, CDP-diacylglycerol--glycerol-3-phosphate 3-phosphatidyltransferase synthesizes phosphatidylglycerophosphate (PGP). Sixth, phosphatidylglycerophosphatase and protein-tyrosine phosphatase dephosphorylates PGP to form phosphatidylglycerol (PG). Last, cardiolipin synthase catalyzes the synthesis of cardiolipin by transferring a phosphatidyl group from a second CDP-diacylglycerol to PG. It requires a divalent metal cation cofactor.

References:
PMID 15057822, PMID 22673903, PMID 15489334, PMID 15632090